Path2Models BMID000000142494: Tyrosine metabolism
Organism: Neisseria meningitidis serogroup B (strain M01-240355)
8 reactions and 6 genes.
The model assigns no subsystems; reactions are grouped by the KEGG pathway of their KEGG reaction, so a group may be only a fragment of its pathway. Arrows are two-way because the pipeline did not curate directions.

1. Succinate-semialdehyde:NADP+ oxidoreductase, EC 1.2.1.16, 1.2.1.79
   2 H(+) + succinate(2-) + NADPH ⇌ 4-oxobutanoate + H2O + NADP(+)  (intracellular)
   Genes: NMBM01240355_1415

2. Succinate-semialdehyde:NAD+ oxidoreductase, EC 1.2.1.16, 1.2.1.24
   2 H(+) + NADH(2-) + succinate(2-) ⇌ 4-oxobutanoate + H2O + NAD(+)  (intracellular)
   Genes: NMBM01240355_1415

3. 3,4-dihydroxyphenylethyleneglycol:NAD+ oxidoreductase, EC 1.1.1.1
   3,4-dihydroxyphenylethyleneglycol + NAD(+) ⇌ H(+) + NADH(2-) + 3,4-dihydroxymandelaldehyde  (intracellular)
   Genes: NMBM01240355_0544 or NMBM01240355_1244

4. 4-hydroxyphenylacetate,NADH:oxygen oxidoreductase (3-hydroxylating), EC 1.14.14.9
   H2O + (3,4-dihydroxyphenyl)acetate + NAD(+) ⇌ H(+) + NADH(2-) + dioxygen + 4-hydroxyphenylacetate  (intracellular)
   Genes: NMBM01240355_1776

5. 3-Hydroxyphenylacetate,NADH:oxygen oxidoreductase (3-hydroxylating), EC 1.14.14.9
   H2O + (3,4-dihydroxyphenyl)acetate + NAD(+) ⇌ H(+) + NADH(2-) + 3-hydroxyphenylacetate + dioxygen  (intracellular)
   Genes: NMBM01240355_1776

6. L-Tyrosine:oxygen oxidoreductase (deaminating), EC 1.4.3.2
   H(+) + H2O + dioxygen + L-tyrosine zwitterion ⇌ H(+) + NH4(+) + 3-(4-hydroxyphenyl)pyruvate + hydrogen peroxide  (intracellular)
   Genes: NMBM01240355_1508 or NMBM01240355_1605

7. L-tyrosine:2-oxoglutarate aminotransferase, EC 2.6.1.1, 2.6.1.5, 2.6.1.57, 2.6.1.9
   2-oxoglutarate + L-tyrosine zwitterion ⇌ 3-(4-hydroxyphenyl)pyruvate + L-glutamate  (intracellular)
   Genes: NMBM01240355_1508 or NMBM01240355_1605

8. L-tyrosine:pyruvate aminotransferase, EC 2.6.1.58
   pyruvate + L-tyrosine zwitterion ⇌ 3-(4-hydroxyphenyl)pyruvate + L-alanine zwitterion  (intracellular)
   Genes: NMBM01240355_1508 or NMBM01240355_1605